Lactobacillus crispatus strain UMNLC10 (Tjmoutinho/Lactobacillus): Transport
Organism: Lactobacillus crispatus
92 reactions and 64 genes.
The model file names no subsystems; reactions are grouped by the subsystem or pathway that their identifiers have in BiGG, VMH, KEGG or MetaCyc, so a group may be only a fragment of its pathway.

- 2 H+ [cytosol] + H2 [cytosol] + Ubiquinone-8 [cytosol] -> 2 H+ [extracellular] + Ubiquinol-8 [cytosol]. hydrogenase (ubiquinone-8: 2 protons) (EC 1.18.99.1), encoded by 47770__SBML_DOTKSBML_DOT__peg_._2006.
- H2O [cytosol] + ATP [cytosol] + L-methionine R-oxide [extracellular] -> ADP [cytosol] + Phosphate [cytosol] + H+ [cytosol] + L-methionine R-oxide [cytosol]. L-methionine R-oxide transport via ABC system, encoded by (47770__SBML_DOTKSBML_DOT__peg_._520 or 47770__SBML_DOTKSBML_DOT__peg_._603) and 47770__SBML_DOTKSBML_DOT__peg_._522.
- H2O [cytosol] + ATP [cytosol] + Pb [cytosol] -> ADP [cytosol] + Phosphate [cytosol] + H+ [cytosol] + Pb [extracellular]. Lead (Pb+2) ABC transporter, encoded by 47770__SBML_DOTKSBML_DOT__peg_._1013 or 47770__SBML_DOTKSBML_DOT__peg_._1493 or 47770__SBML_DOTKSBML_DOT__peg_._1628.
- Glycine [extracellular] + H+ [extracellular] <-> Glycine [cytosol] + H+ [cytosol]. glycine transport in/out via proton symport (EC 2.A.3.1.-), encoded by 47770__SBML_DOTKSBML_DOT__peg_._942 or 47770__SBML_DOTKSBML_DOT__peg_._963.
- H2O [cytosol] + ATP [cytosol] + L-alanylglycine [extracellular] -> ADP [cytosol] + Phosphate [cytosol] + H+ [cytosol] + L-alanylglycine [cytosol]. oligopeptide-transporting ATPase (EC 3.6.3.23, 3.A.1.5.-), encoded by (47770__SBML_DOTKSBML_DOT__peg_._1521 or 47770__SBML_DOTKSBML_DOT__peg_._861) or (47770__SBML_DOTKSBML_DOT__peg_._1519 or 47770__SBML_DOTKSBML_DOT__peg_._859) or (47770__SBML_DOTKSBML_DOT__peg_._1520 or 47770__SBML_DOTKSBML_DOT__peg_._862) or (47770__SBML_DOTKSBML_DOT__peg_._1516 or 47770__SBML_DOTKSBML_DOT__peg_._2081 or 47770__SBML_DOTKSBML_DOT__peg_._404 or 47770__SBML_DOTKSBML_DOT__peg_._607 or 47770__SBML_DOTKSBML_DOT__peg_._794 or 47770__SBML_DOTKSBML_DOT__peg_._795 or 47770__SBML_DOTKSBML_DOT__peg_._831 or 47770__SBML_DOTKSBML_DOT__peg_._857 or 47770__SBML_DOTKSBML_DOT__peg_._858).
- H2O [cytosol] + ATP [cytosol] + ala-L-Thr-L [extracellular] -> ADP [cytosol] + Phosphate [cytosol] + H+ [cytosol] + ala-L-Thr-L [cytosol]. Dipeptide transport via ABC system (ala-thr) (EC 3.A.1.5.-), encoded by (47770__SBML_DOTKSBML_DOT__peg_._1521 or 47770__SBML_DOTKSBML_DOT__peg_._861) or (47770__SBML_DOTKSBML_DOT__peg_._1519 or 47770__SBML_DOTKSBML_DOT__peg_._859) or (47770__SBML_DOTKSBML_DOT__peg_._1520 or 47770__SBML_DOTKSBML_DOT__peg_._862) or (47770__SBML_DOTKSBML_DOT__peg_._1516 or 47770__SBML_DOTKSBML_DOT__peg_._2081 or 47770__SBML_DOTKSBML_DOT__peg_._404 or 47770__SBML_DOTKSBML_DOT__peg_._607 or 47770__SBML_DOTKSBML_DOT__peg_._794 or 47770__SBML_DOTKSBML_DOT__peg_._795 or 47770__SBML_DOTKSBML_DOT__peg_._831 or 47770__SBML_DOTKSBML_DOT__peg_._857 or 47770__SBML_DOTKSBML_DOT__peg_._858).
- H2O [cytosol] + ATP [cytosol] + ala-L-glu-L [extracellular] -> ADP [cytosol] + Phosphate [cytosol] + H+ [cytosol] + ala-L-glu-L [cytosol]. Dipeptide transport via ABC system (ala-glu) (EC 3.A.1.5.-), encoded by (47770__SBML_DOTKSBML_DOT__peg_._1521 or 47770__SBML_DOTKSBML_DOT__peg_._861) or (47770__SBML_DOTKSBML_DOT__peg_._1519 or 47770__SBML_DOTKSBML_DOT__peg_._859) or (47770__SBML_DOTKSBML_DOT__peg_._1520 or 47770__SBML_DOTKSBML_DOT__peg_._862) or (47770__SBML_DOTKSBML_DOT__peg_._1516 or 47770__SBML_DOTKSBML_DOT__peg_._2081 or 47770__SBML_DOTKSBML_DOT__peg_._404 or 47770__SBML_DOTKSBML_DOT__peg_._607 or 47770__SBML_DOTKSBML_DOT__peg_._794 or 47770__SBML_DOTKSBML_DOT__peg_._795 or 47770__SBML_DOTKSBML_DOT__peg_._831 or 47770__SBML_DOTKSBML_DOT__peg_._857 or 47770__SBML_DOTKSBML_DOT__peg_._858).
- Phosphoenolpyruvate [cytosol] + Salicin [extracellular] <-> Pyruvate [cytosol] + Salicin-6P [cytosol]. salicin transport via PEP:Pyr PTS, encoded by 47770__SBML_DOTKSBML_DOT__peg_._182 and 47770__SBML_DOTKSBML_DOT__peg_._266 and 47770__SBML_DOTKSBML_DOT__peg_._266 and 47770__SBML_DOTKSBML_DOT__peg_._266.
- Phosphoenolpyruvate [cytosol] + GLUM [extracellular] <-> Pyruvate [cytosol] + D-Glucosamine phosphate [cytosol]. D-glucosamine transport via PEP:Pyr PTS, encoded by 47770__SBML_DOTKSBML_DOT__peg_._182.
- Phosphoenolpyruvate [cytosol] + D-Fructose [extracellular] <-> Pyruvate [cytosol] + D-fructose-1-phosphate [cytosol]. D-fructose transport via PEP:Pyr PTS, encoded by 47770__SBML_DOTKSBML_DOT__peg_._182 and 47770__SBML_DOTKSBML_DOT__peg_._667 and 47770__SBML_DOTKSBML_DOT__peg_._667 and 47770__SBML_DOTKSBML_DOT__peg_._667.
- Phosphoenolpyruvate [cytosol] + D-Mannitol [extracellular] <-> Pyruvate [cytosol] + D-mannitol-1-phosphate [cytosol]. mannitol transport via PEP:Pyr PTS, encoded by 47770__SBML_DOTKSBML_DOT__peg_._182 and 47770__SBML_DOTKSBML_DOT__peg_._958 and 47770__SBML_DOTKSBML_DOT__peg_._959 and 47770__SBML_DOTKSBML_DOT__peg_._959.
- Phosphoenolpyruvate [cytosol] + Maltose [extracellular] <-> Pyruvate [cytosol] + maltose-6-phosphate [cytosol]. maltose transport via PEP:Pyr PTS, encoded by 47770__SBML_DOTKSBML_DOT__peg_._182.
- Phosphoenolpyruvate [cytosol] + Sucrose [extracellular] <-> Pyruvate [cytosol] + 6-Phosphosucrose [cytosol]. sucrose transport via PEP:Pyr PTS, encoded by 47770__SBML_DOTKSBML_DOT__peg_._182 and 47770__SBML_DOTKSBML_DOT__peg_._1935 and 47770__SBML_DOTKSBML_DOT__peg_._1935.
- Phosphoenolpyruvate [cytosol] + Dulcose [extracellular] <-> Pyruvate [cytosol] + Galactitol 1-phosphate [cytosol]. Galactitol transport via PEP:Pyr PTS, encoded by 47770__SBML_DOTKSBML_DOT__peg_._182.
- Phosphoenolpyruvate [cytosol] + N-Acetyl-D-glucosamine [extracellular] <-> Pyruvate [cytosol] + N-Acetyl-D-glucosamine 6-phosphate [cytosol]. N-Acetyl-D-glucosamine transport via PEP:Pyr PTS, encoded by 47770__SBML_DOTKSBML_DOT__peg_._182.
- Phosphoenolpyruvate [cytosol] + Ursin [extracellular] <-> Pyruvate [cytosol] + Arbutin-6P [cytosol]. arbutin transport via PEP:Pyr PTS, encoded by 47770__SBML_DOTKSBML_DOT__peg_._182 and 47770__SBML_DOTKSBML_DOT__peg_._266 and 47770__SBML_DOTKSBML_DOT__peg_._266 and 47770__SBML_DOTKSBML_DOT__peg_._266.
- Phosphoenolpyruvate [cytosol] + Sorbitol [extracellular] <-> Pyruvate [cytosol] + Sorbitol 6-phosphate [cytosol]. D-sorbitol transport via PEP:Pyr PTS, encoded by 47770__SBML_DOTKSBML_DOT__peg_._182.
- Phosphoenolpyruvate [cytosol] + D-Mannose [extracellular] <-> Pyruvate [cytosol] + D-mannose-6-phosphate [cytosol]. D-mannose transport via PEP:Pyr PTS, encoded by 47770__SBML_DOTKSBML_DOT__peg_._951 or ((47770__SBML_DOTKSBML_DOT__peg_._81 or 47770__SBML_DOTKSBML_DOT__peg_._952) and 47770__SBML_DOTKSBML_DOT__peg_._182 and 47770__SBML_DOTKSBML_DOT__peg_._953 and 47770__SBML_DOTKSBML_DOT__peg_._953).
- D-Glucose [extracellular] + Phosphoenolpyruvate [cytosol] <-> Pyruvate [cytosol] + D-glucose-6-phosphate [cytosol]. D-glucose transport via PEP:Pyr PTS, encoded by 47770__SBML_DOTKSBML_DOT__peg_._182.
- Phosphoenolpyruvate [cytosol] + TRHL [extracellular] <-> Pyruvate [cytosol] + Trehalose 6-phosphate [cytosol]. trehalose transport via PEP:Pyr PTS, encoded by 47770__SBML_DOTKSBML_DOT__peg_._1722 and 47770__SBML_DOTKSBML_DOT__peg_._1722 and 47770__SBML_DOTKSBML_DOT__peg_._182.
- Phosphoenolpyruvate [cytosol] + CELB [extracellular] <-> Pyruvate [cytosol] + cellobiose 6-phoshate [cytosol]. cellobiose transport via PEP:Pyr PTS, encoded by (47770__SBML_DOTKSBML_DOT__peg_._152 or 47770__SBML_DOTKSBML_DOT__peg_._2033 or 47770__SBML_DOTKSBML_DOT__peg_._2047 or 47770__SBML_DOTKSBML_DOT__peg_._2048 or 47770__SBML_DOTKSBML_DOT__peg_._21 or 47770__SBML_DOTKSBML_DOT__peg_._460 or 47770__SBML_DOTKSBML_DOT__peg_._461) or 47770__SBML_DOTKSBML_DOT__peg_._454.
- H2O [cytosol] + ATP [cytosol] + Cd2+ [cytosol] -> ADP [cytosol] + Phosphate [cytosol] + H+ [cytosol] + Cd2+ [extracellular]. Cadmium-translocating P-type ATPase (EC 3.6.3.3, 3.6.3.46, 3.A.3.-.-), encoded by 47770__SBML_DOTKSBML_DOT__peg_._1013 or 47770__SBML_DOTKSBML_DOT__peg_._1493 or 47770__SBML_DOTKSBML_DOT__peg_._1628.
- H2O [cytosol] + ATP [cytosol] + Glycerol-3-phosphate [extracellular] -> ADP [cytosol] + Phosphate [cytosol] + H+ [cytosol] + Glycerol-3-phosphate [cytosol]. ATP phosphohydrolase (glycerol-3-phosphate-importing) (EC 3.6.3.20, 7.6.2.j), encoded by 47770__SBML_DOTKSBML_DOT__peg_._430 or 47770__SBML_DOTKSBML_DOT__peg_._432.
- H2O [cytosol] -> H2O [extracellular]. H2Ot5, no gene assigned.
- H2O [cytosol] + ATP [cytosol] + Cys-Gly [extracellular] -> ADP [cytosol] + Phosphate [cytosol] + H+ [cytosol] + Cys-Gly [cytosol]. oligopeptide-transporting ATPase (EC 3.6.3.23, 3.A.1.5.-), encoded by (47770__SBML_DOTKSBML_DOT__peg_._1521 or 47770__SBML_DOTKSBML_DOT__peg_._861) or (47770__SBML_DOTKSBML_DOT__peg_._1519 or 47770__SBML_DOTKSBML_DOT__peg_._859) or (47770__SBML_DOTKSBML_DOT__peg_._1520 or 47770__SBML_DOTKSBML_DOT__peg_._862) or (47770__SBML_DOTKSBML_DOT__peg_._1516 or 47770__SBML_DOTKSBML_DOT__peg_._2081 or 47770__SBML_DOTKSBML_DOT__peg_._404 or 47770__SBML_DOTKSBML_DOT__peg_._607 or 47770__SBML_DOTKSBML_DOT__peg_._794 or 47770__SBML_DOTKSBML_DOT__peg_._795 or 47770__SBML_DOTKSBML_DOT__peg_._831 or 47770__SBML_DOTKSBML_DOT__peg_._857 or 47770__SBML_DOTKSBML_DOT__peg_._858).
- H2O [cytosol] + ATP [cytosol] + Gly-Met [extracellular] -> ADP [cytosol] + Phosphate [cytosol] + H+ [cytosol] + Gly-Met [cytosol]. oligopeptide-transporting ATPase (EC 3.6.3.23, 3.A.1.5.-), encoded by (47770__SBML_DOTKSBML_DOT__peg_._1521 or 47770__SBML_DOTKSBML_DOT__peg_._861) or (47770__SBML_DOTKSBML_DOT__peg_._1519 or 47770__SBML_DOTKSBML_DOT__peg_._859) or (47770__SBML_DOTKSBML_DOT__peg_._1520 or 47770__SBML_DOTKSBML_DOT__peg_._862) or (47770__SBML_DOTKSBML_DOT__peg_._1516 or 47770__SBML_DOTKSBML_DOT__peg_._2081 or 47770__SBML_DOTKSBML_DOT__peg_._404 or 47770__SBML_DOTKSBML_DOT__peg_._607 or 47770__SBML_DOTKSBML_DOT__peg_._794 or 47770__SBML_DOTKSBML_DOT__peg_._795 or 47770__SBML_DOTKSBML_DOT__peg_._831 or 47770__SBML_DOTKSBML_DOT__peg_._857 or 47770__SBML_DOTKSBML_DOT__peg_._858).
- H2O [cytosol] + ATP [cytosol] + Phosphate [extracellular] <-> ADP [cytosol] + 2 Phosphate [cytosol] + H+ [cytosol]. phosphate-transporting ATPase (EC 3.6.3.27, 3.A.1.7.-, 7.3.2.1), encoded by (47770__SBML_DOTKSBML_DOT__peg_._1180 or 47770__SBML_DOTKSBML_DOT__peg_._1181) and 47770__SBML_DOTKSBML_DOT__peg_._1182 and 47770__SBML_DOTKSBML_DOT__peg_._1183 and 47770__SBML_DOTKSBML_DOT__peg_._1184.
- H2O [cytosol] + ATP [cytosol] + L-Methionine [extracellular] -> ADP [cytosol] + Phosphate [cytosol] + L-Methionine [cytosol] + H+ [cytosol]. nonpolar-amino-acid-transporting ATPase (EC 3.6.3.22), encoded by (47770__SBML_DOTKSBML_DOT__peg_._520 or 47770__SBML_DOTKSBML_DOT__peg_._603) and 47770__SBML_DOTKSBML_DOT__peg_._522.
- 0.5 O2 [cytosol] + 2.5 H+ [cytosol] + Ubiquinol-8 [cytosol] -> H2O [cytosol] + 2.5 H+ [extracellular] + Ubiquinone-8 [cytosol]. cytochrome oxidase bo3 (ubiquinol-8: 2.5 protons), encoded by 47770__SBML_DOTKSBML_DOT__peg_._2006 and 47770__SBML_DOTKSBML_DOT__peg_._2007.
- H2O [cytosol] + ATP [cytosol] + Zn2+ [extracellular] -> ADP [cytosol] + Phosphate [cytosol] + Zn2+ [cytosol] + H+ [cytosol]. zinc transport via ABC system (EC 3.A.1.15.-, 7.2.2.s), encoded by 47770__SBML_DOTKSBML_DOT__peg_._670.
- H2O [cytosol] + ATP [cytosol] + ala-L-asp-L [extracellular] -> ADP [cytosol] + Phosphate [cytosol] + H+ [cytosol] + ala-L-asp-L [cytosol]. oligopeptide-transporting ATPase (EC 3.6.3.23, 3.A.1.5.-), encoded by (47770__SBML_DOTKSBML_DOT__peg_._1521 or 47770__SBML_DOTKSBML_DOT__peg_._861) or (47770__SBML_DOTKSBML_DOT__peg_._1519 or 47770__SBML_DOTKSBML_DOT__peg_._859) or (47770__SBML_DOTKSBML_DOT__peg_._1520 or 47770__SBML_DOTKSBML_DOT__peg_._862) or (47770__SBML_DOTKSBML_DOT__peg_._1516 or 47770__SBML_DOTKSBML_DOT__peg_._2081 or 47770__SBML_DOTKSBML_DOT__peg_._404 or 47770__SBML_DOTKSBML_DOT__peg_._607 or 47770__SBML_DOTKSBML_DOT__peg_._794 or 47770__SBML_DOTKSBML_DOT__peg_._795 or 47770__SBML_DOTKSBML_DOT__peg_._831 or 47770__SBML_DOTKSBML_DOT__peg_._857 or 47770__SBML_DOTKSBML_DOT__peg_._858).
- H2O [cytosol] + ATP [cytosol] + Gly-Phe [extracellular] -> ADP [cytosol] + Phosphate [cytosol] + H+ [cytosol] + Gly-Phe [cytosol]. Gly-Phe ABC transporters (EC 3.A.1.5.-), encoded by (47770__SBML_DOTKSBML_DOT__peg_._1521 or 47770__SBML_DOTKSBML_DOT__peg_._861) or (47770__SBML_DOTKSBML_DOT__peg_._1519 or 47770__SBML_DOTKSBML_DOT__peg_._859) or (47770__SBML_DOTKSBML_DOT__peg_._1520 or 47770__SBML_DOTKSBML_DOT__peg_._862) or (47770__SBML_DOTKSBML_DOT__peg_._1516 or 47770__SBML_DOTKSBML_DOT__peg_._2081 or 47770__SBML_DOTKSBML_DOT__peg_._404 or 47770__SBML_DOTKSBML_DOT__peg_._607 or 47770__SBML_DOTKSBML_DOT__peg_._794 or 47770__SBML_DOTKSBML_DOT__peg_._795 or 47770__SBML_DOTKSBML_DOT__peg_._831 or 47770__SBML_DOTKSBML_DOT__peg_._857 or 47770__SBML_DOTKSBML_DOT__peg_._858).
- H+ [extracellular] + D-Serine [extracellular] <-> H+ [cytosol] + D-Serine [cytosol]. D-serine transport via proton symport (EC 2.A.3.1.-), encoded by 47770__SBML_DOTKSBML_DOT__peg_._942 or 47770__SBML_DOTKSBML_DOT__peg_._963.
- L-Serine [extracellular] + H+ [extracellular] <-> L-Serine [cytosol] + H+ [cytosol]. SERt2 (EC 2.A.42.-.-), encoded by 47770__SBML_DOTKSBML_DOT__peg_._942 or 47770__SBML_DOTKSBML_DOT__peg_._963.
- H2O [cytosol] + ATP [cytosol] + D-Methionine [extracellular] -> ADP [cytosol] + Phosphate [cytosol] + H+ [cytosol] + D-Methionine [cytosol]. D-methionine transport via ABC system (EC 7.4.2.j), encoded by (47770__SBML_DOTKSBML_DOT__peg_._520 or 47770__SBML_DOTKSBML_DOT__peg_._603) and 47770__SBML_DOTKSBML_DOT__peg_._522.
- H2O [cytosol] + ATP [cytosol] + Gly-Cys [extracellular] -> ADP [cytosol] + Phosphate [cytosol] + H+ [cytosol] + Gly-Cys [cytosol]. Gly-Cys ABC transporters (EC 3.A.1.5.-), encoded by (47770__SBML_DOTKSBML_DOT__peg_._1521 or 47770__SBML_DOTKSBML_DOT__peg_._861) or (47770__SBML_DOTKSBML_DOT__peg_._1519 or 47770__SBML_DOTKSBML_DOT__peg_._859) or (47770__SBML_DOTKSBML_DOT__peg_._1520 or 47770__SBML_DOTKSBML_DOT__peg_._862) or (47770__SBML_DOTKSBML_DOT__peg_._1516 or 47770__SBML_DOTKSBML_DOT__peg_._2081 or 47770__SBML_DOTKSBML_DOT__peg_._404 or 47770__SBML_DOTKSBML_DOT__peg_._607 or 47770__SBML_DOTKSBML_DOT__peg_._794 or 47770__SBML_DOTKSBML_DOT__peg_._795 or 47770__SBML_DOTKSBML_DOT__peg_._831 or 47770__SBML_DOTKSBML_DOT__peg_._857 or 47770__SBML_DOTKSBML_DOT__peg_._858).
- H+ [extracellular] + XAN [extracellular] <-> H+ [cytosol] + XAN [cytosol]. Xanthine ion-coupled transport (EC 2.A.40.-.-), encoded by 47770__SBML_DOTKSBML_DOT__peg_._1551.
- H2O [cytosol] + ATP [cytosol] + Gly-Gln [extracellular] -> ADP [cytosol] + Phosphate [cytosol] + H+ [cytosol] + Gly-Gln [cytosol]. oligopeptide-transporting ATPase (EC 3.6.3.23, 3.A.1.5.-), encoded by (47770__SBML_DOTKSBML_DOT__peg_._1521 or 47770__SBML_DOTKSBML_DOT__peg_._861) or (47770__SBML_DOTKSBML_DOT__peg_._1519 or 47770__SBML_DOTKSBML_DOT__peg_._859) or (47770__SBML_DOTKSBML_DOT__peg_._1520 or 47770__SBML_DOTKSBML_DOT__peg_._862) or (47770__SBML_DOTKSBML_DOT__peg_._1516 or 47770__SBML_DOTKSBML_DOT__peg_._2081 or 47770__SBML_DOTKSBML_DOT__peg_._404 or 47770__SBML_DOTKSBML_DOT__peg_._607 or 47770__SBML_DOTKSBML_DOT__peg_._794 or 47770__SBML_DOTKSBML_DOT__peg_._795 or 47770__SBML_DOTKSBML_DOT__peg_._831 or 47770__SBML_DOTKSBML_DOT__peg_._857 or 47770__SBML_DOTKSBML_DOT__peg_._858).
- H+ [extracellular] + Riboflavin [extracellular] <-> H+ [cytosol] + Riboflavin [cytosol]. riboflavin transport in via proton symport, encoded by 47770__SBML_DOTKSBML_DOT__peg_._577.
- H2O [cytosol] + ATP [cytosol] + Amylotriose [extracellular] -> ADP [cytosol] + Phosphate [cytosol] + H+ [cytosol] + Amylotriose [cytosol]. ATP phosphohydrolase (disaccharide-importing) (EC 3.6.3.18), encoded by 47770__SBML_DOTKSBML_DOT__peg_._714.
- H+ [extracellular] + D-Alanine [extracellular] <-> H+ [cytosol] + D-Alanine [cytosol]. D-alanine transport via proton symport (EC 2.A.3.1.-), encoded by (47770__SBML_DOTKSBML_DOT__peg_._942 or 47770__SBML_DOTKSBML_DOT__peg_._963) or (47770__SBML_DOTKSBML_DOT__peg_._942 or 47770__SBML_DOTKSBML_DOT__peg_._963).
- H2O [cytosol] + ATP [cytosol] + Maltose [extracellular] -> ADP [cytosol] + Phosphate [cytosol] + H+ [cytosol] + Maltose [cytosol]. Maltose-ABC transport (EC 3.6.3.18, 3.6.3.19, 3.A.1.1.-), encoded by 47770__SBML_DOTKSBML_DOT__peg_._714.
- H2O [cytosol] + ATP [cytosol] + Gly-Tyr [extracellular] -> ADP [cytosol] + Phosphate [cytosol] + H+ [cytosol] + Gly-Tyr [cytosol]. Gly-Try ABC transporters (EC 3.A.1.5.-), encoded by (47770__SBML_DOTKSBML_DOT__peg_._1521 or 47770__SBML_DOTKSBML_DOT__peg_._861) or (47770__SBML_DOTKSBML_DOT__peg_._1519 or 47770__SBML_DOTKSBML_DOT__peg_._859) or (47770__SBML_DOTKSBML_DOT__peg_._1520 or 47770__SBML_DOTKSBML_DOT__peg_._862) or (47770__SBML_DOTKSBML_DOT__peg_._1516 or 47770__SBML_DOTKSBML_DOT__peg_._2081 or 47770__SBML_DOTKSBML_DOT__peg_._404 or 47770__SBML_DOTKSBML_DOT__peg_._607 or 47770__SBML_DOTKSBML_DOT__peg_._794 or 47770__SBML_DOTKSBML_DOT__peg_._795 or 47770__SBML_DOTKSBML_DOT__peg_._831 or 47770__SBML_DOTKSBML_DOT__peg_._857 or 47770__SBML_DOTKSBML_DOT__peg_._858).
- H2O [cytosol] + ATP [cytosol] + fe3 [extracellular] -> ADP [cytosol] + Phosphate [cytosol] + H+ [cytosol] + fe3 [cytosol]. ATP phosphohydrolase (ferric-ion-transporting) (EC 3.6.3.30, 7.2.2.e), no gene assigned.
- H+ [cytosol] + Na+ [extracellular] <-> H+ [extracellular] + Na+ [cytosol]. Proton sodium antiport, encoded by 47770__SBML_DOTKSBML_DOT__peg_._1058 or 47770__SBML_DOTKSBML_DOT__peg_._1058.
- Co2+ [cytosol] <-> Co2+ [extracellular]. cobalt transport in/out via permease (no H+), encoded by 47770__SBML_DOTKSBML_DOT__peg_._435.
- H2O [cytosol] + ATP [cytosol] + L-Methionine S-oxide [extracellular] -> ADP [cytosol] + Phosphate [cytosol] + H+ [cytosol] + L-Methionine S-oxide [cytosol]. L-methionine S-oxide transport via ABC system, encoded by (47770__SBML_DOTKSBML_DOT__peg_._520 or 47770__SBML_DOTKSBML_DOT__peg_._603) and 47770__SBML_DOTKSBML_DOT__peg_._522.
- H2O [cytosol] + ATP [cytosol] + Hg2+ [cytosol] -> ADP [cytosol] + Phosphate [cytosol] + H+ [cytosol] + Hg2+ [extracellular]. Mercury (Hg+2) ABC transporter, encoded by 47770__SBML_DOTKSBML_DOT__peg_._1013 or 47770__SBML_DOTKSBML_DOT__peg_._1493 or 47770__SBML_DOTKSBML_DOT__peg_._1628.
- H2O [cytosol] + ATP [cytosol] + Ala-Leu [extracellular] -> ADP [cytosol] + Phosphate [cytosol] + H+ [cytosol] + Ala-Leu [cytosol]. oligopeptide-transporting ATPase (EC 3.6.3.23, 3.A.1.5.-), encoded by (47770__SBML_DOTKSBML_DOT__peg_._1521 or 47770__SBML_DOTKSBML_DOT__peg_._861) or (47770__SBML_DOTKSBML_DOT__peg_._1519 or 47770__SBML_DOTKSBML_DOT__peg_._859) or (47770__SBML_DOTKSBML_DOT__peg_._1520 or 47770__SBML_DOTKSBML_DOT__peg_._862) or (47770__SBML_DOTKSBML_DOT__peg_._1516 or 47770__SBML_DOTKSBML_DOT__peg_._2081 or 47770__SBML_DOTKSBML_DOT__peg_._404 or 47770__SBML_DOTKSBML_DOT__peg_._607 or 47770__SBML_DOTKSBML_DOT__peg_._794 or 47770__SBML_DOTKSBML_DOT__peg_._795 or 47770__SBML_DOTKSBML_DOT__peg_._831 or 47770__SBML_DOTKSBML_DOT__peg_._857 or 47770__SBML_DOTKSBML_DOT__peg_._858).
- H2O [cytosol] + ATP [cytosol] + gly-asp-L [extracellular] -> ADP [cytosol] + Phosphate [cytosol] + H+ [cytosol] + gly-asp-L [cytosol]. oligopeptide-transporting ATPase (EC 3.6.3.23), encoded by (47770__SBML_DOTKSBML_DOT__peg_._1521 or 47770__SBML_DOTKSBML_DOT__peg_._861) or (47770__SBML_DOTKSBML_DOT__peg_._1519 or 47770__SBML_DOTKSBML_DOT__peg_._859) or (47770__SBML_DOTKSBML_DOT__peg_._1520 or 47770__SBML_DOTKSBML_DOT__peg_._862) or (47770__SBML_DOTKSBML_DOT__peg_._1516 or 47770__SBML_DOTKSBML_DOT__peg_._2081 or 47770__SBML_DOTKSBML_DOT__peg_._404 or 47770__SBML_DOTKSBML_DOT__peg_._607 or 47770__SBML_DOTKSBML_DOT__peg_._794 or 47770__SBML_DOTKSBML_DOT__peg_._795 or 47770__SBML_DOTKSBML_DOT__peg_._831 or 47770__SBML_DOTKSBML_DOT__peg_._857 or 47770__SBML_DOTKSBML_DOT__peg_._858).
- 0.5 O2 [cytosol] + 2 H+ [cytosol] + Menaquinol 8 [cytosol] -> H2O [cytosol] + 2 H+ [extracellular] + Menaquinone 8 [cytosol]. cytochrome oxidase bd (menaquinol-8: 2 protons), encoded by 47770__SBML_DOTKSBML_DOT__peg_._2006 or 47770__SBML_DOTKSBML_DOT__peg_._2007.
- H+ [extracellular] + HYXN [extracellular] <-> H+ [cytosol] + HYXN [cytosol]. Hypoxanthine ion-coupled transport, encoded by 47770__SBML_DOTKSBML_DOT__peg_._1031 or 47770__SBML_DOTKSBML_DOT__peg_._1036.
- H2O [cytosol] + ATP [cytosol] + gly-pro-L [extracellular] -> ADP [cytosol] + Phosphate [cytosol] + H+ [cytosol] + gly-pro-L [cytosol]. Dipeptide transport via ABC system (gly-pro-L) (EC 3.A.1.5.-), encoded by (47770__SBML_DOTKSBML_DOT__peg_._1521 or 47770__SBML_DOTKSBML_DOT__peg_._861) or (47770__SBML_DOTKSBML_DOT__peg_._1519 or 47770__SBML_DOTKSBML_DOT__peg_._859) or (47770__SBML_DOTKSBML_DOT__peg_._1520 or 47770__SBML_DOTKSBML_DOT__peg_._862) or (47770__SBML_DOTKSBML_DOT__peg_._1516 or 47770__SBML_DOTKSBML_DOT__peg_._2081 or 47770__SBML_DOTKSBML_DOT__peg_._404 or 47770__SBML_DOTKSBML_DOT__peg_._607 or 47770__SBML_DOTKSBML_DOT__peg_._794 or 47770__SBML_DOTKSBML_DOT__peg_._795 or 47770__SBML_DOTKSBML_DOT__peg_._831 or 47770__SBML_DOTKSBML_DOT__peg_._857 or 47770__SBML_DOTKSBML_DOT__peg_._858).
- H2O [cytosol] + ATP [cytosol] + Maltohexaose [extracellular] -> ADP [cytosol] + Phosphate [cytosol] + H+ [cytosol] + Maltohexaose [cytosol]. maltohexaose transport via ABC system, encoded by 47770__SBML_DOTKSBML_DOT__peg_._714.
- H2O [cytosol] + ATP [cytosol] + Gly-Leu [extracellular] -> ADP [cytosol] + Phosphate [cytosol] + H+ [cytosol] + Gly-Leu [cytosol]. Gly-Leu ABC transporters (EC 3.A.1.5.-), encoded by (47770__SBML_DOTKSBML_DOT__peg_._1521 or 47770__SBML_DOTKSBML_DOT__peg_._861) or (47770__SBML_DOTKSBML_DOT__peg_._1519 or 47770__SBML_DOTKSBML_DOT__peg_._859) or (47770__SBML_DOTKSBML_DOT__peg_._1520 or 47770__SBML_DOTKSBML_DOT__peg_._862) or (47770__SBML_DOTKSBML_DOT__peg_._1516 or 47770__SBML_DOTKSBML_DOT__peg_._2081 or 47770__SBML_DOTKSBML_DOT__peg_._404 or 47770__SBML_DOTKSBML_DOT__peg_._607 or 47770__SBML_DOTKSBML_DOT__peg_._794 or 47770__SBML_DOTKSBML_DOT__peg_._795 or 47770__SBML_DOTKSBML_DOT__peg_._831 or 47770__SBML_DOTKSBML_DOT__peg_._857 or 47770__SBML_DOTKSBML_DOT__peg_._858).
- O2 [extracellular] <-> O2 [cytosol]. O2 transport via diffusion, no gene assigned.
- H2O [cytosol] + ATP [cytosol] + gly-glu-L [extracellular] -> ADP [cytosol] + Phosphate [cytosol] + H+ [cytosol] + gly-glu-L [cytosol]. Dipeptide transport via ABC system (gly-glu), encoded by (47770__SBML_DOTKSBML_DOT__peg_._1521 or 47770__SBML_DOTKSBML_DOT__peg_._861) or (47770__SBML_DOTKSBML_DOT__peg_._1519 or 47770__SBML_DOTKSBML_DOT__peg_._859) or (47770__SBML_DOTKSBML_DOT__peg_._1520 or 47770__SBML_DOTKSBML_DOT__peg_._862) or (47770__SBML_DOTKSBML_DOT__peg_._1516 or 47770__SBML_DOTKSBML_DOT__peg_._2081 or 47770__SBML_DOTKSBML_DOT__peg_._404 or 47770__SBML_DOTKSBML_DOT__peg_._607 or 47770__SBML_DOTKSBML_DOT__peg_._794 or 47770__SBML_DOTKSBML_DOT__peg_._795 or 47770__SBML_DOTKSBML_DOT__peg_._831 or 47770__SBML_DOTKSBML_DOT__peg_._857 or 47770__SBML_DOTKSBML_DOT__peg_._858).
- H2O [cytosol] + ATP [cytosol] + Ala-Gln [extracellular] -> ADP [cytosol] + Phosphate [cytosol] + H+ [cytosol] + Ala-Gln [cytosol]. oligopeptide-transporting ATPase (EC 3.6.3.23, 3.A.1.5.-), encoded by (47770__SBML_DOTKSBML_DOT__peg_._1521 or 47770__SBML_DOTKSBML_DOT__peg_._861) or (47770__SBML_DOTKSBML_DOT__peg_._1519 or 47770__SBML_DOTKSBML_DOT__peg_._859) or (47770__SBML_DOTKSBML_DOT__peg_._1520 or 47770__SBML_DOTKSBML_DOT__peg_._862) or (47770__SBML_DOTKSBML_DOT__peg_._1516 or 47770__SBML_DOTKSBML_DOT__peg_._2081 or 47770__SBML_DOTKSBML_DOT__peg_._404 or 47770__SBML_DOTKSBML_DOT__peg_._607 or 47770__SBML_DOTKSBML_DOT__peg_._794 or 47770__SBML_DOTKSBML_DOT__peg_._795 or 47770__SBML_DOTKSBML_DOT__peg_._831 or 47770__SBML_DOTKSBML_DOT__peg_._857 or 47770__SBML_DOTKSBML_DOT__peg_._858).
- H+ [extracellular] + Uracil [extracellular] <-> H+ [cytosol] + Uracil [cytosol]. Uracil permease (EC 2.A.40.-.-), encoded by 47770__SBML_DOTKSBML_DOT__peg_._95.
- H2O [cytosol] + ATP [cytosol] + L-Glutamine [extracellular] -> ADP [cytosol] + Phosphate [cytosol] + L-Glutamine [cytosol] + H+ [cytosol]. ATP phosphohydrolase (polar-amino-acid-importing) (EC 3.6.3.21, 7.4.2.1), encoded by 47770__SBML_DOTKSBML_DOT__peg_._117.
- H2O [cytosol] + ATP [cytosol] + met-L-ala-L [extracellular] -> ADP [cytosol] + Phosphate [cytosol] + H+ [cytosol] + met-L-ala-L [cytosol]. Dipeptide transport via ABC system (met-ala) (EC 3.A.1.5.-), encoded by (47770__SBML_DOTKSBML_DOT__peg_._1521 or 47770__SBML_DOTKSBML_DOT__peg_._861) or (47770__SBML_DOTKSBML_DOT__peg_._1519 or 47770__SBML_DOTKSBML_DOT__peg_._859) or (47770__SBML_DOTKSBML_DOT__peg_._1520 or 47770__SBML_DOTKSBML_DOT__peg_._862) or (47770__SBML_DOTKSBML_DOT__peg_._1516 or 47770__SBML_DOTKSBML_DOT__peg_._2081 or 47770__SBML_DOTKSBML_DOT__peg_._404 or 47770__SBML_DOTKSBML_DOT__peg_._607 or 47770__SBML_DOTKSBML_DOT__peg_._794 or 47770__SBML_DOTKSBML_DOT__peg_._795 or 47770__SBML_DOTKSBML_DOT__peg_._831 or 47770__SBML_DOTKSBML_DOT__peg_._857 or 47770__SBML_DOTKSBML_DOT__peg_._858).
- H2O [cytosol] + ATP [cytosol] + gly-asn-L [extracellular] -> ADP [cytosol] + Phosphate [cytosol] + H+ [cytosol] + gly-asn-L [cytosol]. Dipeptide transport via ABC system (gly-asn) (EC 3.A.1.5.-), encoded by (47770__SBML_DOTKSBML_DOT__peg_._1521 or 47770__SBML_DOTKSBML_DOT__peg_._861) or (47770__SBML_DOTKSBML_DOT__peg_._1519 or 47770__SBML_DOTKSBML_DOT__peg_._859) or (47770__SBML_DOTKSBML_DOT__peg_._1520 or 47770__SBML_DOTKSBML_DOT__peg_._862) or (47770__SBML_DOTKSBML_DOT__peg_._1516 or 47770__SBML_DOTKSBML_DOT__peg_._2081 or 47770__SBML_DOTKSBML_DOT__peg_._404 or 47770__SBML_DOTKSBML_DOT__peg_._607 or 47770__SBML_DOTKSBML_DOT__peg_._794 or 47770__SBML_DOTKSBML_DOT__peg_._795 or 47770__SBML_DOTKSBML_DOT__peg_._831 or 47770__SBML_DOTKSBML_DOT__peg_._857 or 47770__SBML_DOTKSBML_DOT__peg_._858).
- K+ [extracellular] <-> K+ [cytosol]. Potassium uptake (EC 1.A.1.-.-), encoded by 47770__SBML_DOTKSBML_DOT__peg_._1911.
- H2O [cytosol] + ATP [cytosol] + Ala-His [extracellular] -> ADP [cytosol] + Phosphate [cytosol] + H+ [cytosol] + Ala-His [cytosol]. oligopeptide-transporting ATPase (EC 3.6.3.23, 3.A.1.5.-), encoded by (47770__SBML_DOTKSBML_DOT__peg_._1521 or 47770__SBML_DOTKSBML_DOT__peg_._861) or (47770__SBML_DOTKSBML_DOT__peg_._1519 or 47770__SBML_DOTKSBML_DOT__peg_._859) or (47770__SBML_DOTKSBML_DOT__peg_._1520 or 47770__SBML_DOTKSBML_DOT__peg_._862) or (47770__SBML_DOTKSBML_DOT__peg_._1516 or 47770__SBML_DOTKSBML_DOT__peg_._2081 or 47770__SBML_DOTKSBML_DOT__peg_._404 or 47770__SBML_DOTKSBML_DOT__peg_._607 or 47770__SBML_DOTKSBML_DOT__peg_._794 or 47770__SBML_DOTKSBML_DOT__peg_._795 or 47770__SBML_DOTKSBML_DOT__peg_._831 or 47770__SBML_DOTKSBML_DOT__peg_._857 or 47770__SBML_DOTKSBML_DOT__peg_._858).
- H2O [cytosol] + ATP [cytosol] + Thiamin [extracellular] -> ADP [cytosol] + Phosphate [cytosol] + H+ [cytosol] + Thiamin [cytosol]. thiamine transport via ABC system (EC 7.6.2.p), encoded by 47770__SBML_DOTKSBML_DOT__peg_._1848 and 47770__SBML_DOTKSBML_DOT__peg_._1849.
- CO2 [extracellular] <-> CO2 [cytosol]. CO2 transporter via diffusion, no gene assigned.
- H2O [cytosol] + ATP [cytosol] + Cobinamide [extracellular] -> ADP [cytosol] + Phosphate [cytosol] + H+ [cytosol] + Cobinamide [cytosol]. Cobinamide transport via ABC system (EC 7.6.2.g), no gene assigned.
- H+ [extracellular] + Adenosine [extracellular] -> H+ [cytosol] + Adenosine [cytosol]. ADNt2r, no gene assigned.
- Menaquinone 7 [extracellular] -> Menaquinone 7 [cytosol]. Menaquinone transport, no gene assigned.
- H+ [extracellular] + Folate [extracellular] -> H+ [cytosol] + Folate [cytosol]. folate transport via proton simport, no gene assigned.
- H+ [extracellular] + ocdca [extracellular] -> H+ [cytosol] + ocdca [cytosol]. Octadecanoate transport via proton symport, no gene assigned.
- L-Arginine [extracellular] + H+ [extracellular] -> L-Arginine [cytosol] + H+ [cytosol]. ARGt2, no gene assigned.
- Mn2+ [extracellular] + H+ [extracellular] -> Mn2+ [cytosol] + H+ [cytosol]. manganese transport in via proton symport (EC 2.A.55.-.-), no gene assigned.
- H+ [extracellular] + Guanosine [extracellular] -> H+ [cytosol] + Guanosine [cytosol]. Guanosine ion-coupled transport, no gene assigned.
- H2O [cytosol] + ATP [cytosol] + L-Lysine [extracellular] -> ADP [cytosol] + Phosphate [cytosol] + L-Lysine [cytosol] + H+ [cytosol]. ATP phosphohydrolase (polar-amino-acid-importing) (EC 3.6.3.21), no gene assigned.
- CoA [extracellular] -> CoA [cytosol]. CoA transporter, no gene assigned.
- Ca2+ [extracellular] + H+ [cytosol] -> Ca2+ [cytosol] + H+ [extracellular]. calcium transport in/out via proton antiporter (EC 2.A.19.-.-), no gene assigned.
- 2 H+ [extracellular] + Dephospho-CoA [extracellular] -> 2 H+ [cytosol] + Dephospho-CoA [cytosol]. Dephospho-CoA transporter, no gene assigned.
- H+ [extracellular] + L-Valine [extracellular] -> H+ [cytosol] + L-Valine [cytosol]. L-valine transport in via proton symport, no gene assigned.
- Cl- [extracellular] -> Cl- [cytosol]. chlorideion transport out via diffusion, no gene assigned.
- Sulfate [extracellular] + H+ [extracellular] -> Sulfate [cytosol] + H+ [cytosol]. sulfate transport in via proton symport (EC 2.A.53.-.-), no gene assigned.
- H2O [cytosol] + ATP [cytosol] + Spermidine [extracellular] -> ADP [cytosol] + Phosphate [cytosol] + H+ [cytosol] + Spermidine [cytosol]. spermidine transport via ABC system (EC 3.6.3.31), no gene assigned.
- H2O [cytosol] + ATP [cytosol] + Heme [extracellular] -> ADP [cytosol] + Phosphate [cytosol] + Heme [cytosol] + H+ [cytosol]. Heme transport via ABC system, no gene assigned.
- NADP [extracellular] -> NADP [cytosol]. NADP transporter, no gene assigned.
- H+ [extracellular] + L-Isoleucine [extracellular] -> H+ [cytosol] + L-Isoleucine [cytosol]. Branched chain amino acid:H+ symporter (Isoleucine), no gene assigned.
- H2O [cytosol] + ATP [cytosol] + meso-2,6-Diaminopimelate [extracellular] -> ADP [cytosol] + Phosphate [cytosol] + H+ [cytosol] + meso-2,6-Diaminopimelate [cytosol]. M-diaminopimelic acid ABC transport (EC 7.4.2.-), no gene assigned.
- L-Tryptophan [extracellular] + H+ [extracellular] -> L-Tryptophan [cytosol] + H+ [cytosol]. L-tryptophan transport in via proton symport (EC 2.A.3.1.-), no gene assigned.
- H+ [extracellular] + Putrescine [extracellular] -> H+ [cytosol] + Putrescine [cytosol]. Transport of putrescine, extracellular, no gene assigned.
- H2O [cytosol] + ATP [cytosol] + Cu2+ [extracellular] -> ADP [cytosol] + Phosphate [cytosol] + Cu2+ [cytosol] + H+ [cytosol]. Copper transport via ABC system, encoded by 47770__SBML_DOTKSBML_DOT__peg_._1013 or 47770__SBML_DOTKSBML_DOT__peg_._1493 or 47770__SBML_DOTKSBML_DOT__peg_._1628.
- H2O [cytosol] + ATP [cytosol] + Cu2+ [cytosol] -> ADP [cytosol] + Phosphate [cytosol] + Cu2+ [extracellular] + H+ [cytosol]. Copper-transporting ATPase (EC 3.6.3.-, 3.6.3.4, 3.A.3.-.-), encoded by 47770__SBML_DOTKSBML_DOT__peg_._1013 or 47770__SBML_DOTKSBML_DOT__peg_._1493 or 47770__SBML_DOTKSBML_DOT__peg_._1628.
- H2O [cytosol] + ATP [cytosol] + Mg [extracellular] -> ADP [cytosol] + Phosphate [cytosol] + H+ [cytosol] + Mg [cytosol]. Mg2+-importing ATPase (EC 3.6.3.2, 7.2.2.m), no gene assigned.
- Mg [cytosol] <-> Mg [extracellular]. magnesium transport in/out via permease (no H+) (EC 1.A.35.-.-), encoded by 47770__SBML_DOTKSBML_DOT__peg_._435.

Genes: 47770__SBML_DOTKSBML_DOT__peg_._2006, 47770__SBML_DOTKSBML_DOT__peg_._520, 47770__SBML_DOTKSBML_DOT__peg_._603, 47770__SBML_DOTKSBML_DOT__peg_._522, 47770__SBML_DOTKSBML_DOT__peg_._1013, 47770__SBML_DOTKSBML_DOT__peg_._1493, 47770__SBML_DOTKSBML_DOT__peg_._1628, 47770__SBML_DOTKSBML_DOT__peg_._942, 47770__SBML_DOTKSBML_DOT__peg_._963, 47770__SBML_DOTKSBML_DOT__peg_._1521, 47770__SBML_DOTKSBML_DOT__peg_._861, 47770__SBML_DOTKSBML_DOT__peg_._1519, 47770__SBML_DOTKSBML_DOT__peg_._859, 47770__SBML_DOTKSBML_DOT__peg_._1520, 47770__SBML_DOTKSBML_DOT__peg_._862, 47770__SBML_DOTKSBML_DOT__peg_._1516, 47770__SBML_DOTKSBML_DOT__peg_._2081, 47770__SBML_DOTKSBML_DOT__peg_._404, 47770__SBML_DOTKSBML_DOT__peg_._607, 47770__SBML_DOTKSBML_DOT__peg_._794, 47770__SBML_DOTKSBML_DOT__peg_._795, 47770__SBML_DOTKSBML_DOT__peg_._831, 47770__SBML_DOTKSBML_DOT__peg_._857, 47770__SBML_DOTKSBML_DOT__peg_._858, 47770__SBML_DOTKSBML_DOT__peg_._182, 47770__SBML_DOTKSBML_DOT__peg_._266, 47770__SBML_DOTKSBML_DOT__peg_._667, 47770__SBML_DOTKSBML_DOT__peg_._430, 47770__SBML_DOTKSBML_DOT__peg_._432, 47770__SBML_DOTKSBML_DOT__peg_._958, 47770__SBML_DOTKSBML_DOT__peg_._959, 47770__SBML_DOTKSBML_DOT__peg_._1180, 47770__SBML_DOTKSBML_DOT__peg_._1181, 47770__SBML_DOTKSBML_DOT__peg_._1182, 47770__SBML_DOTKSBML_DOT__peg_._1183, 47770__SBML_DOTKSBML_DOT__peg_._1184, 47770__SBML_DOTKSBML_DOT__peg_._2007, 47770__SBML_DOTKSBML_DOT__peg_._670, 47770__SBML_DOTKSBML_DOT__peg_._1935, 47770__SBML_DOTKSBML_DOT__peg_._1551, 47770__SBML_DOTKSBML_DOT__peg_._577, 47770__SBML_DOTKSBML_DOT__peg_._714, 47770__SBML_DOTKSBML_DOT__peg_._951, 47770__SBML_DOTKSBML_DOT__peg_._81, 47770__SBML_DOTKSBML_DOT__peg_._952, 47770__SBML_DOTKSBML_DOT__peg_._953, 47770__SBML_DOTKSBML_DOT__peg_._1058, 47770__SBML_DOTKSBML_DOT__peg_._435, 47770__SBML_DOTKSBML_DOT__peg_._1722, 47770__SBML_DOTKSBML_DOT__peg_._1031, 47770__SBML_DOTKSBML_DOT__peg_._1036, 47770__SBML_DOTKSBML_DOT__peg_._95, 47770__SBML_DOTKSBML_DOT__peg_._117, 47770__SBML_DOTKSBML_DOT__peg_._1911, 47770__SBML_DOTKSBML_DOT__peg_._1848, 47770__SBML_DOTKSBML_DOT__peg_._1849, 47770__SBML_DOTKSBML_DOT__peg_._152, 47770__SBML_DOTKSBML_DOT__peg_._2033, 47770__SBML_DOTKSBML_DOT__peg_._2047, 47770__SBML_DOTKSBML_DOT__peg_._2048, 47770__SBML_DOTKSBML_DOT__peg_._21, 47770__SBML_DOTKSBML_DOT__peg_._460, 47770__SBML_DOTKSBML_DOT__peg_._461, 47770__SBML_DOTKSBML_DOT__peg_._454